molybdenum cofactor biosynthesis in an organism or community that the file does not name
Subsystem of bin_151 (hariszaf/microbetag), a genome-scale metabolic model of an organism or community that the file does not name. It holds 4 reactions and 4 genes.
The model file names no subsystems; reactions are grouped by the subsystem or pathway that their identifiers have in BiGG, VMH, KEGG or MetaCyc, so a group may be only a fragment of its pathway.

reaction | equation | compartment | EC | gene rule | PMID
rxn45425_c0 | A(H2) + S-Adenosyl-L-methionine + GTP <=> 5'-Deoxyadenosine + an oxidized electron carrier + (8S)-3',8-cyclo-7,8-dihydroguanosine 5'-triphosphate + L-Methionine + H+ | cytosol | 4.1.99.22 | bin_151.peg.134 | -
adenylyl-molybdopterin:molybdate molybdate transferase (AMP-forming) | Molybdate + 5'-O-{[({[(5aR,8R,9aR)-2-amino-4-oxo-6-sulfanyl-7-sulfido-3,5,5a,8,9a,10-hexahydro-4H-pyrano[3,2-g]pteridin-8-yl]methoxy}phosphinato)oxy]phosphinato}adenosine + H+ => Mo-molybdopterin + H2O + AMP | cytosol | 2.10.1.1 | bin_151.peg.136 or bin_151.peg.135 | -
rxn41896_c0 | 8-amino-2,12,12-trihydroxy-4,4a,5a,6,9,10,11,11a,12,12a-decahydro-[1,3,2]dioxaphosphinino[4',5':5,6]pyrano[3,2-g]pteridine 2-oxide + 2 Thiocarboxylated-MPT-synthases + H2O <=> Molybdopterin + 2 C-terminal Gly-Gly residue + 4 H+ | cytosol | 2.8.1.12 | bin_151.peg.2659 | -
thiocarboxylated molybdopterin synthase:cyclic pyranopterin monophosphate sulfurtransferase | 2 MPT-Synthases + Molybdopterin => H2O + 8-amino-2,12,12-trihydroxy-4,4a,5a,6,9,10,11,11a,12,12a-decahydro-[1,3,2]dioxaphosphinino[4',5':5,6]pyrano[3,2-g]pteridine 2-oxide + 2 Thiocarboxylated-MPT-synthases | cytosol | 2.8.1.12 | bin_151.peg.2659 | -

Genes: bin_151.peg.2659, bin_151.peg.134, bin_151.peg.136, bin_151.peg.135